Nicotinate and nicotinamide metabolism in Loigolactobacillus coryniformis subsp. torquens DSM 20004 = KCTC 3535
Subsystem of 1423822.8 (Tjmoutinho/Lactobacillus), a genome-scale metabolic model of Loigolactobacillus coryniformis subsp. torquens DSM 20004 = KCTC 3535. It holds 9 reactions and 9 genes.
The model file names no subsystems; reactions are grouped by the subsystem or pathway that their identifiers have in BiGG, VMH, KEGG or MetaCyc, so a group may be only a fragment of its pathway.

1. Nicotinamide amidohydrolase, EC 3.5.1.19, 3.5.1.4
   H2O + Nicotinamide => NH3 + Niacin  (cytosol)
   Genes: 1423822_._8_._peg_._693

2. Nicotinate D-ribonucleotide:diphosphate phosphoribosyltransferase, EC 2.4.2.11
   PPi + Nicotinate ribonucleotide <=> PRPP + Niacin  (cytosol)
   Genes: 1423822_._8_._peg_._2571

3. Nicotinate-nucleotide:pyrophosphate phosphoribosyltransferase (carboxylating), EC 2.4.2.19
   H+ + PRPP + Quinolinate => CO2 + PPi + Nicotinate ribonucleotide  (cytosol)
   Genes: 1423822_._8_._peg_._2472

4. ATP:nicotinamide-nucleotide adenylyltransferase, EC 2.7.7.1, 2.7.7.18
   ATP + Nicotinate ribonucleotide <=> PPi + Deamido-NAD  (cytosol)
   Genes: 1423822_._8_._peg_._1872 or 1423822_._8_._peg_._1872

5. deamido-NAD+:ammonia ligase (AMP-forming), EC 6.3.1.5, 6.3.5.1
   ATP + NH3 + Deamido-NAD => NAD + PPi + AMP + 2 H+  (cytosol)
   Genes: 1423822_._8_._peg_._2566

6. ATP:N-ribosylnicotinamide 5'-phosphotransferase, EC 2.7.1.22
   ATP + N-Ribosylnicotinamide <=> ADP + H+ + Nicotinamide ribonucleotide  (cytosol)
   Genes: 1423822_._8_._peg_._1497 or 1423822_._8_._peg_._2617

7. ATP:nicotinamide-nucleotide adenylyltransferase, EC 2.7.7.1, 2.7.7.18
   ATP + Nicotinamide ribonucleotide <=> NAD + PPi  (cytosol)
   Genes: 1423822_._8_._peg_._1872

8. ATP:NAD+ 2'-phosphotransferase, EC 2.7.1.23
   ATP + NAD <=> NADP + ADP + H+  (cytosol)
   Genes: 1423822_._8_._peg_._2114

9. 2,6-dihydroxypseudooxynicotinehydrolase, EC 3.7.1.-, 3.7.1.19
   H2O + 2,6-Dihydroxypseudooxynicotine <=> H+ + 2,6-Dihydroxypyridine + 4-Methylaminobutyrate  (cytosol)
   Genes: 1423822_._8_._peg_._866